MetaCyc:urea cycle in an organism or community that the file does not name
Subsystem of Model Exported from COBRA Toolbox (emilpaulitz/PCM), a genome-scale metabolic model of an organism or community that the file does not name. It holds 9 reactions and 6 genes.

1. rxn07456 (R07641_EXP_1), EC 6.3.5.5
   2 Adenosine 5-triphosphate + Bicarbonate + Ammonia + 5.90899 prot_G00238 -> 2 Adenosine 5-diphosphate + Orthophosphate + 2 H+, proton + Carbamoyl phosphate  (chloroplast)
   Genes: ATCol_0_1G36130

2. 2-(Nomega-L-arginino)succinate arginine-lyase (fumarate-forming) (reversible) (R01086_REV), EC 4.3.2.1
   L-Arginine + 2 H+, proton + Fumarate + 0.00456598 prot_G01394 -> N-(L-Arginino)succinate  (chloroplast)
   Genes: ATCol_0_5G18740

3. 2-(Nomega-L-arginino)succinate arginine-lyase (fumarate-forming) (R01086), EC 4.3.2.1
   N-(L-Arginino)succinate + 0.00456598 prot_G01394 -> L-Arginine + 2 H+, proton + Fumarate  (chloroplast)
   Genes: ATCol_0_5G18740

4. L-arginine amidinohydrolase (R00551), EC 3.5.3.1
   H2O, water + L-Arginine + 0.00931979 prot_Q9ZPF5 -> L-Ornithine + Urea  (chloroplast)
   Genes: At4g08870
   Note: Imported from aragem model, gpr from Uniprot

5. L-arginine amidinohydrolase (reversible) (R00551_REV), EC 3.5.3.1
   L-Ornithine + Urea + 0.00931979 prot_Q9ZPF5 -> H2O, water + L-Arginine  (chloroplast)
   Genes: At4g08870
   Note: Imported from aragem model, gpr from Uniprot

6. Carbamoyl-phosphate:L-ornithine carbamoyltransferase (R01398), EC 2.1.3.3
   L-Ornithine + Carbamoyl phosphate + 0.0126741 prot_G00041 -> Orthophosphate + L-Citrulline  (chloroplast)
   Genes: ATCol_0_1G66160

7. Carbamoyl-phosphate:L-ornithine carbamoyltransferase (reversible) (R01398_REV), EC 2.1.3.3
   Orthophosphate + L-Citrulline + 0.105617 prot_G00041 -> L-Ornithine + Carbamoyl phosphate  (chloroplast)
   Genes: ATCol_0_1G66160

8. L-Citrulline:L-aspartate ligase (AMP-forming) (R01954), EC 6.3.4.5
   Adenosine 5-triphosphate + Aspartate + L-Citrulline + 0.723137 prot_G01112 -> Adenosine 5-monophosphate + Diphosphate, Pyrophosphate + N-(L-Arginino)succinate  (chloroplast)
   Genes: ATCol_0_4G36200

9. rxn07456 (R07641_EXP_2), EC 6.3.5.5
   2 Adenosine 5-triphosphate + Bicarbonate + Ammonia + 2.31694 prot_G00826 -> 2 Adenosine 5-diphosphate + Orthophosphate + 2 H+, proton + Carbamoyl phosphate  (chloroplast)
   Genes: ATCol_0_3G35660